Cardiolipin Biosynthesis CL(a-13:0/18:2(9Z,11Z)/18:2(9Z,11Z)/a-17:0) (SMP0043325, PW044229)

Organism: Homo sapiens
Category: Disease

Summary
Cardiolipin (CL) is an important component of the inner mitochondrial membrane where it constitutes about 20% of the total lipid composition. It is essential for the optimal function of numerous enzymes that are involved in mitochondrial energy metabolism. (Wikipedia) Cardiolipin biosynthesis occurs mainly in the mitochondria, but there also exists an alternative synthesis route for CDP-diacylglycerol that takes place in the endoplasmic reticulum. This second route may supplement this pathway. All membrane-localized enzymes are coloured dark green in the image. First, dihydroxyacetone phosphate (or glycerone phosphate) from glycolysis is used by the cytosolic enzyme glycerol-3-phosphate dehydrogenase [NAD(+)] to synthesize sn-glycerol 3-phosphate. Second, the mitochondrial outer membrane enzyme glycerol-3-phosphate acyltransferase esterifies an acyl-group to the sn-1 position of sn-glycerol 3-phosphate to form 1-acyl-sn-glycerol 3-phosphate (lysophosphatidic acid or LPA). Third, the enzyme 1-acyl-sn-glycerol-3-phosphate acyltransferase converts LPA into phosphatidic acid (PA or 1,2-diacyl-sn-glycerol 3-phosphate) by esterifying an acyl-group to the sn-2 position of the glycerol backbone. PA is then transferred to the inner mitochondrial membrane to continue cardiolipin synthesis. Fourth, magnesium-dependent phosphatidate cytidylyltransferase catalyzes the conversion of PA into CDP-diacylglycerol. Fifth, CDP-diacylglycerol--glycerol-3-phosphate 3-phosphatidyltransferase synthesizes phosphatidylglycerophosphate (PGP). Sixth, phosphatidylglycerophosphatase and protein-tyrosine phosphatase dephosphorylates PGP to form phosphatidylglycerol (PG). Last, cardiolipin synthase catalyzes the synthesis of cardiolipin by transferring a phosphatidyl group from a second CDP-diacylglycerol to PG. It requires a divalent metal cation cofactor. Newly synthesized cardiolipins undergo remodeling, a process carried out by the enzyme tafazzin. A mutated tafazzin gene disrupts this post-synthetic remodeling and causes Barth syndrome (BTHS), an X-linked human disease (PMID: 16973164). BTHS patients seem to lack acyl specificity and consequently, many potential cardiolipin species can exist (PMID: 16226238).

Steps
1. NADH + Dihydroxyacetone phosphate + Hydrogen Ion => NAD + Glycerol 3-phosphate; enzyme: Glycerol-3-phosphate dehydrogenase [NAD(+)], cytoplasmic (GPD1)
2. Anteisotridecanoyl-CoA + Glycerol 3-phosphate => Coenzyme A + LPA(a-13:0/0:0); enzyme: Glycerol-3-phosphate acyltransferase 1, mitochondrial (GPAM)
3. LPA(a-13:0/0:0) + (9Z,11Z)-Octadecadienoyl-CoA => Coenzyme A + PA(a-13:0/18:2(9Z,11Z)); enzyme: 1-acyl-sn-glycerol-3-phosphate acyltransferase epsilon (AGPAT5)
4. Cytidine triphosphate + PA(a-13:0/18:2(9Z,11Z)) => CDP-DG(a-13:0/18:2(9Z,11Z)) + Pyrophosphate; enzyme: Phosphatidate cytidylyltransferase 2 (CDS2); EC 2.7.7.41
5. CDP-DG(a-13:0/18:2(9Z,11Z)) + Glycerol 3-phosphate => Cytidine monophosphate + PGP(a-13:0/18:2(9Z,11Z)); enzyme: CDP-diacylglycerol--glycerol-3-phosphate 3-phosphatidyltransferase, mitochondrial (PGS1); EC 2.7.8.5
6. Water + PGP(a-13:0/18:2(9Z,11Z)) => PG(a-13:0/18:2(9Z,11Z)) + Phosphate; enzyme: Phosphatidylglycerophosphatase and protein-tyrosine phosphatase 1 (PTPMT1)
7. PG(a-13:0/18:2(9Z,11Z)) + CDP-DG(18:2(9Z,11Z)/a-17:0) => Cytidine monophosphate + CL(a-13:0/18:2(9Z,11Z)/18:2(9Z,11Z)/a-17:0); enzyme: Cardiolipin synthase (CRLS1)

Linked pathways
Glycolysis via Dihydroxyacetone phosphate

Proteins
Phosphatidate cytidylyltransferase 2 (CDS2, O95674); Cardiolipin synthase (CRLS1, Q9UJA2); CDP-diacylglycerol--glycerol-3-phosphate 3-phosphatidyltransferase, mitochondrial (PGS1, Q32NB8); Glycerol-3-phosphate acyltransferase 1, mitochondrial (GPAM, Q9HCL2); Glycerol-3-phosphate dehydrogenase [NAD(+)], cytoplasmic (GPD1, P21695); Phosphatidylglycerophosphatase and protein-tyrosine phosphatase 1 (PTPMT1, Q8WUK0); 1-acyl-sn-glycerol-3-phosphate acyltransferase epsilon (AGPAT5, Q9NUQ2)

Metabolites
(9Z,11Z)-Octadecadienoyl-CoA; Anteisotridecanoyl-CoA; CDP-DG(18:2(9Z,11Z)/a-17:0); CDP-DG(a-13:0/18:2(9Z,11Z)); CL(a-13:0/18:2(9Z,11Z)/18:2(9Z,11Z)/a-17:0); Coenzyme A; Cytidine monophosphate; Cytidine triphosphate; Dihydroxyacetone phosphate; Glycerol 3-phosphate; Hydrogen Ion; LPA(a-13:0/0:0); NAD; NADH; PA(a-13:0/18:2(9Z,11Z)); PG(a-13:0/18:2(9Z,11Z)); PGP(a-13:0/18:2(9Z,11Z)); Phosphate; Pyrophosphate; Water

References
PMID 16678169, PMID 21173190, PMID 22409430, PMID 18238778, PMID 16460752, PMID 24549054, PMID 7772607, PMID 14702039, PMID 17974005